Lactobacillus mali KCTC 3596 = DSM 20444 (Tjmoutinho/Lactobacillus), a genome-scale metabolic model of Liquorilactobacillus mali KCTC 3596 = DSM 20444: subsystems with one or two reactions
The model file names no subsystems; reactions are grouped by the subsystem or pathway that their identifiers have in BiGG, VMH, KEGG or MetaCyc, so a group may be only a fragment of its pathway.

Limonene and pinene degradation
- H2O + NAD + trans-2-Methyl-5-isopropylhexa-2,5-dienal <=> NADH + 2 H+ + trans-2-Methyl-5-isopropylhexa-2,5-dienoic acid in the cytosol. trans-2-Methyl-5-isopropylhexa-2,5-dienal dehydrogenase (EC 1.2.1.-), encoded by 1046596_._4_._peg_._868.
- H2O + NAD + cis-2-Methyl-5-isopropylhexa-2,5-dienal <=> NADH + 2 H+ + cis-2-Methyl-5-isopropylhexa-2,5-dienoic acid in the cytosol. cis-2-Methyl-5-isopropylhexa-2,5-dienal dehydrogenase (EC 1.2.1.-), encoded by 1046596_._4_._peg_._868.

S-adenosyl-L-methionine cycle I
- S-Ribosylhomocysteine => Homocysteine + 4-5-dihydroxy-2-3-pentanedione in the cytosol. S-ribosylhomocysteine lyase (EC 4.4.1.21), encoded by 1046596_._4_._peg_._94.

superpathway of purines degradation in plants
- H2O + H+ + Guanosine <=> NH3 + Xanthosine in the cytosol. Guanosine aminohydrolase (EC 3.5.4.15), encoded by 1046596_._4_._peg_._2372.

homospermidine biosynthesis
- Putrescine + Spermidine <=> 1,3-Propanediamine + Homospermidine in the cytosol. Spermidine:putrescine 4-aminobutyltransferase (propane-1,3-diamine-forming) (EC 2.5.1.44, 2.5.1.45), encoded by 1046596_._4_._peg_._268.

glycerol-3-phosphate to cytochrome bo oxidase electron transfer
- Glycerol-3-phosphate + Ubiquinone-8 => Glycerone-phosphate + Ubiquinol-8 in the cytosol. sn-glycerol 3-phosphate:ubiquinone-8 oxidoreductase (EC 1.1.5.3, 1.1.99.5), encoded by 1046596_._4_._peg_._1256.
- Glycerol-3-phosphate + 2-Demethylmenaquinone 8 => Glycerone-phosphate + 2-Demethylmenaquinol 8 in the cytosol. anaerobic glycerol-3-phosphate dehydrogenase (EC 1.1.5.3, 1.1.99.5), encoded by 1046596_._4_._peg_._1256.

(aminomethyl)phosphonate degradation
- H2O + PPi => 2 Phosphate + H+ in the cytosol. diphosphate phosphohydrolase (EC 3.6.1.1), encoded by 1046596_._4_._peg_._302.

Tropane, piperidine and pyridine alkaloid biosynthesis
- 2 Putrescine <=> NH3 + Homospermidine in the cytosol. Putrescine:putrescine 4-aminobutyltransferase (ammonia-forming) (EC 2.5.1.44), encoded by 1046596_._4_._peg_._268.

beta-Alanine metabolism
- H2O + N-Acetyl-beta-alanine <=> Acetate + beta-Alanine in the cytosol. N-Acetyl-beta-alanine amidohydrolase (EC 3.5.1.21), encoded by 1046596_._4_._peg_._4.
- beta-Alanyl-CoA <=> NH3 + Acrylyl-CoA in the cytosol. beta-alanyl-CoA ammonia-lyase (acryloyl-CoA-forming) (EC 4.3.1.6), encoded by 1046596_._4_._peg_._2429.

Phosphonate and phosphinate metabolism
- CTP + Ciliatine <=> PPi + H+ + CMPciliatine in the cytosol. CTP:ethanolamine-phosphate cytidylyltransferase (EC 2.7.7.14), encoded by 1046596_._4_._peg_._1037.

Inositol phosphate metabolism
- H2O + Inositol 1-phosphate => Phosphate + L-Inositol in the cytosol. 1D-myo-Inositol 1-phosphate phosphohydrolase (EC 3.1.3.25), encoded by 1046596_._4_._peg_._885.
- H2O + Inositol 4-phosphate => Phosphate + L-Inositol in the cytosol. 1D-myo-Inositol 4-phosphate phosphohydrolase (EC 3.1.3.25), encoded by 1046596_._4_._peg_._885.

pyruvate fermentation to opines
- H2O + NAD + beta-Alanopine <=> NADH + Pyruvate + H+ + beta-Alanine in the cytosol. N-(D-1-carboxyethyl)-beta-alanine:NAD+ oxidoreductase (beta-alanine-forming) (EC 1.5.1.26), encoded by 1046596_._4_._peg_._680.

poly(ribitol phosphate) wall teichoic acid biosynthesis I (B. subtilis)
- UDP-N-acetyl-D-mannosamine + Undecaprenyl diphospho N-acetyl-glucosamine <=> UDP + N-Acetyl-beta-D-mannosaminyl-1,4-N-acetyl-D- glucosaminyldiphosphoundecaprenol in the cytosol. UDP-N-acetyl-D-mannosamine:N-acetyl-beta-D-glucosaminyldiphosphoundecaprenol beta-1,4-N-acetylmannosaminyltransferase (EC 2.4.1.187), encoded by 1046596_._4_._peg_._6.

Sphingolipid metabolism
- H2O + Sphingomyelin <=> H+ + Ceramide + Phosphocholine in the cytosol. Sphingomyelin cholinephosphohydrolase (EC 3.1.4.12), encoded by 1046596_._4_._peg_._1398 or 1046596_._4_._peg_._1926.
- Neu5Ac + Cerebroside <=> H2O + GM4 in the cytosol. Acylneuraminyl hydrolase (EC 3.2.1.18), encoded by 1046596_._4_._peg_._310.

fructan biosynthesis
- 2 Sucrose <=> D-Glucose + 1F-beta-D-Fructosylsucrose in the cytosol. sucrose:sucrose 1'-beta-D-fructosyltransferase (EC 2.4.1.99), encoded by 1046596_._4_._peg_._7 or 1046596_._4_._peg_._91.

glycerol degradation I
- Glycerol [cytosol] <=> Glycerol [extracellular]. glycerol transport in/out via diffusion reversible, encoded by 1046596_._4_._peg_._1286 or 1046596_._4_._peg_._1693 or 1046596_._4_._peg_._2376.

citrate lyase activation
- ATP + Dephospho-CoA <=> Adenine + 2'-(5''-triphosphoribosyl)-3'-dephospho-CoA in the cytosol. ATP:3'-dephospho-CoA 5-triphosphoribosyltransferase (EC 2.4.2.52, 2.7.8.25), encoded by 1046596_._4_._peg_._828.

Clavulanic acid biosynthesis
- L-Arginine + Glyceraldehyde3-phosphate <=> Phosphate + H+ + L-N2-(2-Carboxyethyl)arginine in the cytosol. rxn03762 (EC 2.5.1.66), encoded by 1046596_._4_._peg_._2452 or 1046596_._4_._peg_._819.

Aminobenzoate degradation
- H2O + Benzamide => NH3 + Benzoate in the cytosol. Acylamide aminohydrolase (EC 3.5.1.4), encoded by 1046596_._4_._peg_._2100.

Synthesis and degradation of ketone bodies
- H2O + Acetyl-CoA + Acetoacetyl-CoA => CoA + H+ + HMG-CoA in the cytosol. acetyl-CoA:acetoacetyl-CoA C-acetyltransferase (thioester-hydrolysing, carboxymethyl-forming) (EC 2.3.3.10, 4.1.3.5), encoded by 1046596_._4_._peg_._390.

Arachidonic acid metabolism
- 2 GSH + 15(S)-HPETE <=> H2O + Oxidized glutathione + 15(S)-HETE in the cytosol. Glutathione: 15-HPETE oxidoreductase (EC 1.11.1.9), encoded by 1046596_._4_._peg_._1111.
- 2 GSH + 5(S)-HPETE <=> H2O + Oxidized glutathione + 5-HETE in the cytosol. Glutathione: 5-HPETE oxidoreductase (EC 1.11.1.9), encoded by 1046596_._4_._peg_._1111.

Ether lipid metabolism
- CMP + 2 H+ + Plasmenylethanolamine <=> CDPethanolamine + 1-Alkenyl-2-acylglycerol in the cytosol. rxn07261 (EC 2.7.8.1), encoded by 1046596_._4_._peg_._913.
- CDPethanolamine + 1-Alkyl-2-acylglycerol <=> CMP + 2 H+ + 1-Alkyl-2-acylglycerophosphoethanolamine in the cytosol. CDPethanolamine:1-alkyl-2-acylglycerol ethanolaminephosphotransferase (EC 2.7.8.1), encoded by 1046596_._4_._peg_._913.

Lipoic acid metabolism
- ATP + Lipoate <=> PPi + Lipoyl-AMP in the cytosol. ATP:lipoate adenylyltransferase (EC 2.7.7.63), encoded by 1046596_._4_._peg_._1326 or 1046596_._4_._peg_._1772.

succinoglycan biosynthesis
- UDP-galactose + Undecaprenylphosphate <=> UMP + alpha-D-Galactosyl-diphosphoundecaprenol in the cytosol. UDP galactose:undecaprenyl-phosphate galactose phosphotransferase (EC 2.7.8.6), encoded by 1046596_._4_._peg_._1312 or 1046596_._4_._peg_._350.

superoxide radicals degradation
- 2 H+ + 2 O2- => O2 + H2O2 in the cytosol. Superoxide:superoxide oxidoreductase (EC 1.15.1.1), encoded by 1046596_._4_._peg_._1797.

Polycyclic aromatic hydrocarbon degradation
- H2O + NAD + 1-Hydroxy-2-naphthaldehyde <=> NADH + 2 H+ + 1-Hydroxy-2-naphthoate in the cytosol. rxn03921 (EC 1.2.1.-), encoded by 1046596_._4_._peg_._868.
- H2O + NAD + o-Formylbenzoic acid <=> NADH + 2 H+ + Phthalate in the cytosol. 2-formylbenzoate:NAD+ oxidoreductase (EC 1.2.1.78), encoded by 1046596_._4_._peg_._868.

Lysine degradation
- 2-Oxo-6-aminocaproate => H2O + H+ + delta1-Piperideine-2-carboxylate in the cytosol. 6-Amino-2-oxohexanoate cyclation, no gene assigned.
- H2O + NADP + Lysopine <=> NADPH + Pyruvate + L-Lysine + H+ in the cytosol. N2-(D-1-carboxylethyl)-L-lysine:NADP+ oxidoreductase (L-lysine-forming) (EC 1.5.1.16), encoded by 1046596_._4_._peg_._3.

Chloroalkane and chloroalkene degradation
- NAD + trans-3-Chloro-2-propene-1-ol <=> NADH + H+ + 3-Chloroallyl aldehyde in the cytosol. trans-3-Chloro-2-propene-1-ol:NAD+ oxidoreductase (EC 1.1.1.1), encoded by 1046596_._4_._peg_._1623 or 1046596_._4_._peg_._1851.
- NAD + cis-3-Chloro-2-propene-1-ol <=> NADH + H+ + cis-3-Chloroallyl aldehyde in the cytosol. cis-3-Chloro-2-propene-1-ol:NAD+ oxidoreductase (EC 1.1.1.1), encoded by 1046596_._4_._peg_._1623 or 1046596_._4_._peg_._1851.

Flavone and flavonol biosynthesis
- S-Adenosyl-L-methionine + Apigenin <=> S-Adenosyl-homocysteine + H+ + Acacetin in the cytosol. S-Adenosyl-L-methionine:5,7,4'-trihydroxyflavone 4'-O-methyltransferase (EC 2.1.1.75), encoded by 1046596_._4_._peg_._1337 or 1046596_._4_._peg_._1762.

Butanoate metabolism
- ACTN <=> (S)-Acetoin in the cytosol. (R)-Acetoin racemase (EC 5.1.2.4), encoded by 1046596_._4_._peg_._1521 or 1046596_._4_._peg_._991.
- ATP + CoA + Acetoacetate => PPi + AMP + H+ + Acetoacetyl-CoA in the cytosol. Acetoacetate:CoA ligase (AMP-forming) (EC 6.2.1.16), encoded by 1046596_._4_._peg_._660.

rubber biosynthesis
- Isopentenyldiphosphate + Farnesyldiphosphate => PPi + H+ + trans,trans,cis-Geranylgeranyl diphosphate in the cytosol. Farnesyl diphosphate:Isopentenyl diphosphate farnesyl cistransferase (EC 2.5.1.-), encoded by 1046596_._4_._peg_._762.

Nitrogen metabolism
- H2O + NADP + Nitrite <=> NADPH + H+ + Nitrate in the cytosol. nitrite:NADP+ oxidoreductase (EC 1.7.1.2, 1.7.1.3), encoded by 1046596_._4_._peg_._152.

sophoraflavanone G biosynthesis
- DMAPP + Leachianone G <=> PPi + H+ + Sophoraflavanone G in the cytosol. dimethylallyl-diphosphate:leachianone-G 2''-dimethylallyltransferase (EC 2.5.1.71), encoded by 1046596_._4_._peg_._1004.

glycerol degradation V
- Phosphoenolpyruvate + Glycerone <=> Pyruvate + Glycerone-phosphate in the cytosol. Phosphoenolpyruvate:glycerone phosphotransferase (EC 2.7.1.121), encoded by 1046596_._4_._peg_._1692 or 1046596_._4_._peg_._1692 or 1046596_._4_._peg_._1691 or 1046596_._4_._peg_._1690.

Fatty Acid Degradation
- NAD + 1-Alcohol <=> NADH + H+ + RCHO in the cytosol. primary_alcohol:NAD+ oxidoreductase (EC 1.1.1.1, 1.1.1.71), encoded by 1046596_._4_._peg_._1623 or 1046596_._4_._peg_._1851.
- 2 Acetyl-CoA => CoA + Acetoacetyl-CoA in the cytosol. Acetyl-CoA:acetyl-CoA C-acetyltransferase (EC 2.3.1.9), no gene assigned.

heterolactic fermentation
- NAD + 6-Phospho-D-gluconate <=> NADH + CO2 + D-Ribulose5-phosphate in the cytosol. rxn11040 (EC 1.1.1.343, 1.1.1.44), encoded by 1046596_._4_._peg_._861.

ATP biosynthesis
- ADP [cytosol] + Phosphate [cytosol] + 4 H+ [extracellular] <=> H2O [cytosol] + ATP [cytosol] + 3 H+ [cytosol]. F(1)-ATPase (EC 3.6.3.14, 7.1.2.2), encoded by 1046596_._4_._peg_._820 and 1046596_._4_._peg_._821 and 1046596_._4_._peg_._822 and 1046596_._4_._peg_._823.

Lipopolysaccharide biosynthesis
- CTP + KDO => PPi + H+ + CMP-KDO in the cytosol. CTP:3-deoxy-D-manno-octulosonate cytidylyltransferase (EC 2.7.7.38), encoded by 1046596_._4_._peg_._761.

superpathway of methylglyoxal degradation
- D-Lactate + Ubiquinone-8 => Pyruvate + Ubiquinol-8 in the cytosol. D-lactate dehydrogenase (EC 1.1.-.-, 1.1.2.4, 1.1.5.-), encoded by 1046596_._4_._peg_._1861 or 1046596_._4_._peg_._2410 or 1046596_._4_._peg_._2432 or 1046596_._4_._peg_._2433 or 1046596_._4_._peg_._767 or 1046596_._4_._peg_._768.

aerobic respiration I (cytochrome c)
- NADH + H+ + Ubiquinone-8 => NAD + Ubiquinol-8 in the cytosol. dihydronicotinamide adenine dinucleotide-coenzyme Q reductase (EC 1.6.5.2, 1.6.5.3, 1.6.5.9), encoded by 1046596_._4_._peg_._1541.

dibenzothiophene desulfurization
- H2O + 2'-Hydroxybiphenyl-2-sulfinate <=> Sulfite + 2-Biphenylol in the cytosol. 2'-hydroxybiphenyl-2-sulfinate sulfohydrolase (EC 3.13.1.3), encoded by 1046596_._4_._peg_._2074.

acetoin degradation
- NAD + CoA + ACTN <=> NADH + Acetyl-CoA + H+ + Acetaldehyde in the cytosol. acetyl-CoA:acetoin O-acetyltransferase (EC 2.3.1.190), encoded by 1046596_._4_._peg_._1802 and 1046596_._4_._peg_._1803.

Carotenoid biosynthesis
- Violaxanthin <=> Neoxanthin in the cytosol. violaxanthin-neoxanthin isomerase (epoxide-opening) (EC 5.3.99.9), encoded by 1046596_._4_._peg_._16 or 1046596_._4_._peg_._1783.
- 9'-cis-Neoxanthin <=> 9-cis-Violaxanthin in the cytosol. violaxanthin-neoxanthin isomerase (epoxide-opening) (EC 5.3.99.9), encoded by 1046596_._4_._peg_._16 or 1046596_._4_._peg_._1783.

Cyanoamino acid metabolism
- (Z)-Phenylacetaldehyde oxime <=> H2O + Benzyl cyanide in the cytosol. (Z)-phenylacetaldehyde-oxime hydro-lyase (EC 4.99.1.7), encoded by 1046596_._4_._peg_._2464.

Metabolism of xenobiotics by cytochrome P450
- NADH + H+ + Chloral hydrate <=> H2O + NAD + Trichloroethanol in the cytosol. Trichloroethanol:NAD+ oxidoreductase (EC 1.1.1.1), encoded by 1046596_._4_._peg_._1623 or 1046596_._4_._peg_._1851.

Ascorbate and aldarate metabolism
- Phosphate + H+ + GDP-L-galactose <=> GDP + L-Galactose 1-phosphate in the cytosol. rxn07493 (EC 2.7.7.-, 2.7.7.69), encoded by 1046596_._4_._peg_._683.

Glycosphingolipid biosynthesis - ganglio series
- CMP-N-acetylneuraminate + GM3 <=> CMP + H+ + GD3 in the cytosol. CMP-N-acetylneuraminate:alpha-N-acetylneuraminyl-2,3-beta-D-galactoside alpha-2,8-N-acetylneuraminyltransferase (EC 2.4.99.8), encoded by 1046596_._4_._peg_._778.

Benzoate degradation
- H+ + 4-Carboxymuconolactone => CO2 + 3-oxoadipate-enol-lactone in the cytosol. 4-Carboxymuconolactone carboxy-lyase (EC 4.1.1.44), encoded by 1046596_._4_._peg_._1671.
- H2O + NADP + CO2 + Quinol => NADPH + O2 + 2 H+ + 4-Hydroxybenzoate in the cytosol. 4-hydroxybenzoate,NADPH:oxygen oxidoreductase (1-hydroxylating, decarboxylating) (EC 1.14.13.64), no gene assigned.

L-methionine salvage from L-homocysteine
- Homocysteine + S-Methyl-L-methionine <=> 2 L-Methionine + H+ in the cytosol. S-methylmethionine homocysteine transmethylase (EC 2.1.1.10), encoded by 1046596_._4_._peg_._1891.

long-chain fatty acid activation
- ATP + CoA + ocdca => PPi + AMP + H+ + strcoa in the cytosol. acyl-coenzyme A ligase (EC 6.2.1.3), encoded by 1046596_._4_._peg_._660.
- ATP + CoA + Myristic acid => PPi + AMP + H+ + Myristoyl-CoA in the cytosol. acyl-coenzyme A ligase (EC 6.2.1.3), encoded by 1046596_._4_._peg_._660.

L-lysine biosynthesis V
- NADPH + H+ + N2-Acetyl-L-aminoadipyl-delta-phosphate => NADP + Phosphate + N2-Acetyl-L-aminoadipate semialdehyde in the cytosol. rxn04658 (EC 1.2.1.-), encoded by 1046596_._4_._peg_._868.

Sesquiterpenoid and triterpenoid biosynthesis
- Farnesyldiphosphate <=> PPi + H+ + alpha-Farnesene in the cytosol. (2E,6E)-farnesyl-diphosphate lyase [(3E,6E)-alpha-farnesene-forming] (EC 4.2.3.46), encoded by 1046596_._4_._peg_._1302.

superpathway of cytosolic glycolysis (plants), pyruvate dehydrogenase and TCA cycle
- NAD + CoA + 2-Oxoglutarate <=> NADH + CO2 + Succinyl-CoA in the cytosol. 2-Oxoglutarate dehydrogenase complex (EC 1.2.1.M9, 1.2.4.2, 1.8.1.4), encoded by 1046596_._4_._peg_._1189.

Drug metabolism - other enzymes
- PRPP + 5-FU <=> PPi + 5-Fluorouridine monophosphate in the cytosol. 5-fluorouridine monophosphate:diphosphate phospho-alpha-D-ribosyl-transferase (EC 2.4.2.10), encoded by 1046596_._4_._peg_._187.
- H2O + H+ + 5'-Deoxy-5-fluorocytidine <=> NH3 + Doxifluridine in the cytosol. 5'-deoxy-5-fluorocytidine aminohydrolase (EC 3.5.4.5), encoded by 1046596_._4_._peg_._782.

Styrene degradation
- H2O + Acrylamide => NH3 + Acrylate in the cytosol. AMID5 (EC 3.5.1.4), encoded by 1046596_._4_._peg_._2100.

C5-Branched dibasic acid metabolism
- CO2 + 2-Oxobutyrate <=> H+ + Methyloxaloacetate in the cytosol. methyloxaloacetate carboxy-lyase (2-oxobutanoate-forming) (EC 4.1.1.3), encoded by 1046596_._4_._peg_._438.

Tyrosine metabolism
- O2 + 2 p-hydroxyphenylpyruvate <=> 2 CO2 + 2 4-Hydroxyphenylacetate in the cytosol. 4-Hydroxyphenylpyruvate:oxygen oxidoreductase (decarboxylating) (EC 1.2.3.13), encoded by 1046596_._4_._peg_._1964.
- NAD + 3,4-Dihydroxyphenylethyleneglycol <=> NADH + H+ + 3,4-Dihydroxymandelaldehyde in the cytosol. 3,4-Dihydroxyphenylethyleneglycol:NAD+ oxidoreductase (EC 1.1.1.1), encoded by 1046596_._4_._peg_._1623 or 1046596_._4_._peg_._1851.

sedoheptulose bisphosphate bypass
- ATP + Sedoheptulose7-phosphate <=> ADP + H+ + Sedoheptulose 1,7-bisphosphate in the cytosol. ATP:Sedoheptulose 7-phosphate 1-phosphotransferase (EC 2.7.1.11), encoded by 1046596_._4_._peg_._704 or (1046596_._4_._peg_._1363 or 1046596_._4_._peg_._2274).

L-cysteine degradation III
- HCN + Mercaptopyruvate <=> Pyruvate + H+ + Thiocyanate in the cytosol. 3-mercaptopyruvate:cyanide sulfurtransferase (EC 2.8.1.2), encoded by 1046596_._4_._peg_._1218.

pentose phosphate pathway (oxidative branch) I
- NADP + D-glucose-6-phosphate <=> NADPH + H+ + 6-phospho-D-glucono-1-5-lactone in the cytosol. D-glucose-6-phosphate:NADP+ 1-oxidoreductase (EC 1.1.1.363, 1.1.1.49), encoded by 1046596_._4_._peg_._220.

superpathway of pentose and pentitol degradation
- D-Arabinonate <=> H2O + 2-Dehydro-3-deoxy-D-xylonate in the cytosol. D-Arabinonate hydro-lyase (EC 4.2.1.5), encoded by 1046596_._4_._peg_._1678.

superpathway of branched chain amino acid biosynthesis
- NADPH + H+ + 2-Aceto-2-hydroxybutanoate => NADP + 2,3-Dihydroxy-3-methylvalerate in the cytosol. ketol-acid reductoisomerase (2-Acetolactate) (EC 1.1.1.86), no gene assigned.

trehalose biosynthesis I
- UDP + Trehalose 6-phosphate => UDP-glucose + D-glucose-6-phosphate in the cytosol. UDPglucose:D-glucose-6-phosphate 1-alpha-D-glucosyltransferase (EC 2.4.1.15), no gene assigned.

L-leucine degradation I
- NAD + CoA + 4MOP => NADH + CO2 + Isovaleryl-CoA in the cytosol. 4-methyl-2-oxopentanoate:NAD+ oxidoreductase (CoA-mehtylpropanoylating) (EC 1.2.1.25), no gene assigned.

superpathway of chorismate metabolism
- 1-4-Dihydroxy-2-naphthoate + Farnesylfarnesylgeraniol => CO2 + PPi + 2-Demethylmenaquinol 8 in the cytosol. 1,4-dihydroxy-2-naphthoate octaprenyltransferase (EC 2.5.1.74), no gene assigned.
- S-Adenosyl-L-methionine + 2-Demethylmenaquinol 8 => S-Adenosyl-homocysteine + H+ + Menaquinol 8 in the cytosol. S-adenosylmethione:2-demthylmenaquinole methyltransferase (menaquinone 8) (EC 2.1.1.163), no gene assigned.

L-isoleucine degradation I
- NAD + CoA + 3MOP => NADH + CO2 + 2-Methylbutyryl-CoA in the cytosol. (S)-3-methyl-2-oxopentanoate:NAD+ 2-oxidoreductase (CoA-methylbutanoylating) (EC 1.2.1.-, 1.2.1.25), no gene assigned.

enterobacterial common antigen biosynthesis
- UDP-N-acetylglucosamine + Undecaprenylphosphate => UMP + Undecaprenyl diphospho N-acetyl-glucosamine in the cytosol. UDP-N-acetyl-D-glucosamine:undecaprenyl-phosphate N-acetyl-D-glucosamine phosphotransferase (EC 2.7.8.33), no gene assigned.

superpathway of ergosterol biosynthesis I
- NADP + 2 PPi + H+ + Supraene => NADPH + 2 Farnesyldiphosphate in the cytosol. Squalene synthase (EC 2.5.1.21), no gene assigned.